A KEGG organism pathway
Organism: Buchnera aphidicola Bp (Baizongia pistaciae) (Prokaryotes > Bacteria > Enterobacteria > Buchnera)
Projected from a reference pathway through KEGG orthologs, so not all of it need apply to this organism.

[Reactions]
[Dihydrolipoyllysine-residue succinyltransferase] S-glutaryldihydrolipoyllysine => Glutaryl-CoA. Glutaryl-CoA + Enzyme N6-(dihydrolipoyl)lysine <=> CoA + [Dihydrolipoyllysine-residue succinyltransferase] S-glutaryldihydrolipoyllysine (R02571, EC 2.3.1.61). Catalysed by 2-oxoglutarate dehydrogenase E2 component (dihydrolipoamide succinyltransferase): sucB (bbp_281).
Enzyme N6-(dihydrolipoyl)lysine => Enzyme N6-(lipoyl)lysine. Enzyme N6-(dihydrolipoyl)lysine + NAD+ <=> Enzyme N6-(lipoyl)lysine + NADH + H+ (R07618, EC 1.8.1.4). Catalysed by dihydrolipoyl dehydrogenase: lpdA (bbp_191).

Name of this pathway: Lysine degradation - Buchnera aphidicola Bp (Baizongia pistaciae)
KEGG pathway bab00310
Class: Metabolism > Amino acid metabolism
